Organism: Saccharomyces cerevisiae
Category: Metabolic

Summary:
The biosynthesis of cardiolipin (CL) begins in the endoplasmic reticulum. Glycerone phosphate interacts with an NADPH resulting in the release of NADP and glycerol 3-phosphate. Glycerol 3-phosphate reacts with glycerol-3-phosphate O-acyltransferase resulting in the release of 1-acyl-sn-glycerol 3-phosphate (lysophosphatidic acid or LysoPA). The resulting compound reacts with an acyl-CoA via lysophosphatidate acyltransferase, resulting in the release of a phosphatidic acid (PA or 1,2-diacyl-sn-glycerol 3-phosphate). Phosphatidic acid is transported to the mitochondrial outer membrane. Once in, it gets transported into the mitochondrial inner membrane. The phosphatidic acid reacts with cytidine triphosphate through a phosphatidate cytidyltransferase resulting in the release of a CDP-diacylglycerol (CDP-DG). The resulting compound reacts with a glycerol 3-phosphate through a CDP-diacylglycerol-glycerol-3-phosphate 3-phosphatidyltransferase resulting in the release of cytidine monophosphate and phosphatidylglycerophosphate (PGP). PGP reacts with phosphatidylglycerophosphatase GEP4 resulting in the release of phosphatidylglycerol (PG). PG reacts with a CDP-DG through a cardiolipin synthase resulting in the release of CL and cytidine monophosphate. Cardiolipin remodelling begins with the removal of an acyl chain to form 1-monolysocardiolipin (1-MLCL) via the lipase Cld1p. This is followed by the enzyme Taz1p transferring an acyl chain from a phospholipid (e.g. phosphatidylcholine) to reform cardiolipin.

Steps:
1. Hydrogen Ion + Glycerone phosphate + NADPH => NADP + Glycerol 3-phosphate
2. (2E)-Hexadecenoyl-CoA + Glycerol 3-phosphate => Coenzyme A + 1-palmitoylglycerol 3-phosphate; catalyst: Glycerol-3-phosphate O-acyltransferase (GPT2, SCT1)
3. Palmityl-CoA + 1-palmitoylglycerol 3-phosphate => Coenzyme A + PA(15:0/16:0); catalyst: oleoyl-CoA: lysophosphatidate acyltransferase (LOA1, ALE1, TGL4, SLC1, TGL5)
4. Transport: PA(15:0/16:0) [Endoplasmic Reticulum] => PA(15:0/16:0) [Mitochondrial Outer Membrane]; transporter: ERMES COMPLEX (MMM1, MDM12, MDM10, MDM34)
5. Transport: PA(15:0/16:0) [Mitochondrial Outer Membrane] => PA(15:0/16:0) [Inner Membrane]; transporter: Ups1/Mdm35p heterodimer (UPS1, MDM35)
6. Cytidine triphosphate + Hydrogen Ion + PA(15:0/16:0) => CDP-DG(15:0/16:0) + Pyrophosphate; catalyst: Phosphatidate cytidylyltransferase (CDS1, TAM41); EC 2.7.7.41
7. CDP-DG(15:0/16:0) + Glycerol 3-phosphate => Cytidine monophosphate + PGP(15:0/16:0) + Hydrogen Ion; catalyst: CDP-diacylglycerol--glycerol-3-phosphate 3-phosphatidyltransferase (PGS1); EC 2.7.8.5
8. PGP(15:0/16:0) + Water => PG(15:0/16:0) + Phosphate; catalyst: Phosphatidylglycerophosphatase GEP4, mitochondrial (GEP4); EC 3.1.3.27
9. PG(15:0/16:0) + CDP-DG(16:0/25:1(9Z)) => Cytidine monophosphate + Hydrogen Ion + CL(15:0/16:0/16:0/25:1(9Z)); catalyst: Cardiolipin synthase (CMP-forming) (CRD1); EC 2.7.8.41
10. CL(15:0/16:0/16:0/25:1(9Z)) => CL(15:0/16:0/16:0/25:1(9Z)) (the change is not specified)
11. CL(15:0/16:0/16:0/25:1(9Z)) => 1-MLCL(0:0/15:0/16:0/16:0); catalyst: lipase Cldp1 (CENPK1137D_3078)
12. 1-MLCL(0:0/15:0/16:0/16:0) => 2-MLCL(15:0/16:0/16:0/0:0)
13. 2-MLCL(15:0/16:0/16:0/0:0) => 2-MLCL(15:0/16:0/16:0/0:0) (the change is not specified)
14. 2-MLCL(15:0/16:0/16:0/0:0) => CL(15:0/16:0/16:0/25:1(9Z)); catalyst: transacylase Taz1p (CENPK1137D_1833)

Proteins:
Glycerol-3-phosphate O-acyltransferase 2 (GPT2, P36148); Glycerol-3-phosphate O-acyltransferase 1 (SCT1, P32784); acyl-CoA:lyso-phospholipid acyltransferase (ALE1, Q08548); Probable 1-acyl-sn-glycerol-3-phosphate acyltransferase (SLC1, P33333); Lipase 4 (TGL4, P36165); Lysophosphatidic acid:oleoyl-CoA acyltransferase 1 (LOA1, Q06508); Lipase 5 (TGL5, Q12043); CDP-diacylglycerol--glycerol-3-phosphate 3-phosphatidyltransferase (PGS1, P25578); Phosphatidate cytidylyltransferase, mitochondrial (TAM41, P53230); Phosphatidylglycerophosphatase GEP4, mitochondrial (GEP4, P38812); Protein UPS1, mitochondrial (UPS1, Q05776); Mitochondrial distribution and morphology protein 34 (MDM34, P53083); Phosphatidate cytidylyltransferase (CDS1, P38221); Mitochondrial distribution and morphology protein 35 (MDM35, O60200); Maintenance of mitochondrial morphology protein 1 (MMM1, P41800); Mitochondrial distribution and morphology protein 10 (MDM10, P18409); Mitochondrial distribution and morphology protein 12 (MDM12, Q92328); Cardiolipin synthase (CMP-forming) (CRD1, Q07560); lipase Cldp1 (CENPK1137D_3078, N1P9W4); transacylase Taz1p (CENPK1137D_1833, N1NWI7)

Metabolites:
(2E)-Hexadecenoyl-CoA; 1-MLCL(0:0/15:0/16:0/16:0); 1-palmitoylglycerol 3-phosphate; 2-MLCL(15:0/16:0/16:0/0:0); CDP-DG(15:0/16:0); CDP-DG(16:0/25:1(9Z)); CL(15:0/16:0/16:0/25:1(9Z)); Coenzyme A; Cytidine monophosphate; Cytidine triphosphate; Glycerol 3-phosphate; Glycerone phosphate; Hydrogen Ion; NADP; NADPH; PA(15:0/16:0); PG(15:0/16:0); PGP(15:0/16:0); Palmityl-CoA; Phosphate; Pyrophosphate; Water

Pathway: Cardiolipin Biosynthesis CL(15:0/16:0/16:0/25:1(9Z)) (SMP0010884, PW011742)